One subsystem of SRR9206026.asm1 (Gibbons-Lab/2021_microbiome_course_data), a genome-scale metabolic model of an organism or community that the file does not name: 3 reactions and 4 genes.
The model file names no subsystems; reactions are grouped by the subsystem or pathway that their identifiers have in BiGG, VMH, KEGG or MetaCyc, so a group may be only a fragment of its pathway.

1. Acid phosphatase (FMN), EC 3.1.3.102, 3.1.3.2
   FMN C17H19N4O9P + H2O => Phosphate + Riboflavin C17H20N4O6  (cytosol)
   Genes: k141_84_8 or k141_97_88

2. GTP cyclohydrolase II
   GTP + 3 H2O => 2 5 Diamino 6 hydroxy 4 5 phosphoribosylamino pyrimidine + Formate + 2 H+ + Diphosphate  (cytosol)
   Genes: k141_46_24

3. Diaminohydroxyphosphoribosylaminopyrimidine deaminase
   2 5 Diamino 6 hydroxy 4 5 phosphoribosylamino pyrimidine + H2O + H+ => 5-Amino-6-(5'-phosphoribosylamino)uracil + Ammonium  (cytosol)
   Genes: k141_126_84

Subsystem: Riboflavin metabolism